# Metabolic pathways - Gordonia bronchialis (part 2 of 8)
KEGG pathway gbr01100
Organism: Gordonia bronchialis (Prokaryotes > Bacteria > Actinomycetota > Gordonia)
Derived from the reference map by orthology, which does not show that the pathway is active here.

De novo purine biosynthesis, PRPP + glutamine => IMP (module M00048, complete in this genome)
(7) 5-Carboxyamino-1-(5-phospho-D-ribosyl)imidazole <=> 1-(5-Phospho-D-ribosyl)-5-amino-4-imidazolecarboxylate (R07405, EC 5.4.99.18). Catalysed by 5-(carboxyamino)imidazole ribonucleotide mutase: Gbro_1848.
(8) 1-(5-Phospho-D-ribosyl)-5-amino-4-imidazolecarboxylate <=> 1-(5'-Phosphoribosyl)-5-amino-4-(N-succinocarboxamide)-imidazole. ATP + 1-(5-Phospho-D-ribosyl)-5-amino-4-imidazolecarboxylate + L-Aspartate <=> ADP + Orthophosphate + 1-(5'-Phosphoribosyl)-5-amino-4-(N-succinocarboxamide)-imidazole (R04591, EC 6.3.2.6). Catalysed by phosphoribosylaminoimidazole-succinocarboxamide synthase: Gbro_0840.
(9) 1-(5'-Phosphoribosyl)-5-amino-4-(N-succinocarboxamide)-imidazole <=> 1-(5'-Phosphoribosyl)-5-amino-4-imidazolecarboxamide. 1-(5'-Phosphoribosyl)-5-amino-4-(N-succinocarboxamide)-imidazole <=> Fumarate + 1-(5'-Phosphoribosyl)-5-amino-4-imidazolecarboxamide (R04559, EC 4.3.2.2). Catalysed by adenylosuccinate lyase: Gbro_0838.
(10) 1-(5'-Phosphoribosyl)-5-amino-4-imidazolecarboxamide <=> 1-(5'-Phosphoribosyl)-5-formamido-4-imidazolecarboxamide. 10-Formyltetrahydrofolate + 1-(5'-Phosphoribosyl)-5-amino-4-imidazolecarboxamide <=> Tetrahydrofolate + 1-(5'-Phosphoribosyl)-5-formamido-4-imidazolecarboxamide (R04560, EC 2.1.2.3). Catalysed by phosphoribosylaminoimidazolecarboxamide formyltransferase / IMP cyclohydrolase: Gbro_1367.
(11) 1-(5'-Phosphoribosyl)-5-formamido-4-imidazolecarboxamide <=> IMP. IMP + H2O <=> 1-(5'-Phosphoribosyl)-5-formamido-4-imidazolecarboxamide (R01127, EC 3.5.4.10). Catalysed by phosphoribosylaminoimidazolecarboxamide formyltransferase / IMP cyclohydrolase: Gbro_1367.

Pentose phosphate pathway (Pentose phosphate cycle) (module M00004, complete in this genome)
(1) beta-D-Glucose 6-phosphate <=> D-Glucono-1,5-lactone 6-phosphate. beta-D-Glucose 6-phosphate + NADP+ <=> D-Glucono-1,5-lactone 6-phosphate + NADPH + H+ (R02736, EC 1.1.1.363, 1.1.1.49). Catalysed by glucose-6-phosphate 1-dehydrogenase: Gbro_2372. Alternatively: beta-D-Glucose 6-phosphate + NAD+ <=> D-Glucono-1,5-lactone 6-phosphate + NADH + H+ (R10907, EC 1.1.1.363). Catalysed by glucose-6-phosphate 1-dehydrogenase: Gbro_2372.
(2) D-Glucono-1,5-lactone 6-phosphate <=> 6-Phospho-D-gluconate. D-Glucono-1,5-lactone 6-phosphate + H2O <=> 6-Phospho-D-gluconate (R02035, EC 3.1.1.31). Catalysed by 6-phosphogluconolactonase: Gbro_2370.
(3) 6-Phospho-D-gluconate <=> D-Ribulose 5-phosphate. 6-Phospho-D-gluconate + NADP+ <=> D-Ribulose 5-phosphate + CO2 + NADPH + H+ (R01528, EC 1.1.1.44). Catalysed by 6-phosphogluconate dehydrogenase: Gbro_2762. Alternatively: 6-Phospho-D-gluconate + NAD+ <=> D-Ribulose 5-phosphate + CO2 + NADH + H+ (R10221, EC 1.1.1.343). Catalysed by 6-phosphogluconate dehydrogenase: Gbro_2762.
(4) D-Ribulose 5-phosphate <=> D-Xylulose 5-phosphate (R01529, EC 5.1.3.1). Catalysed by ribulose-phosphate 3-epimerase: Gbro_2352.
(5) From the product of step 3: D-Ribulose 5-phosphate <=> D-Ribose 5-phosphate. D-Ribose 5-phosphate <=> D-Ribulose 5-phosphate (R01056, EC 5.3.1.6). Catalysed by ribose 5-phosphate isomerase B: Gbro_2041, Gbro_4221.
(6) D-Ribose 5-phosphate + D-Xylulose 5-phosphate <=> Sedoheptulose 7-phosphate + D-Glyceraldehyde 3-phosphate. Sedoheptulose 7-phosphate + D-Glyceraldehyde 3-phosphate <=> D-Ribose 5-phosphate + D-Xylulose 5-phosphate (R01641, EC 2.2.1.1). Catalysed by transketolase: Gbro_2374.
(7) Sedoheptulose 7-phosphate + D-Glyceraldehyde 3-phosphate <=> D-Erythrose 4-phosphate + D-Fructose 6-phosphate (R08575, EC 2.2.1.2). Catalysed by transaldolase: Gbro_2373.
(8) D-Erythrose 4-phosphate + D-Xylulose 5-phosphate <=> D-Fructose 6-phosphate + D-Glyceraldehyde 3-phosphate. D-Fructose 6-phosphate + D-Glyceraldehyde 3-phosphate <=> D-Erythrose 4-phosphate + D-Xylulose 5-phosphate (R01067, EC 2.2.1.1). Catalysed by transketolase: Gbro_2374.
(9) D-Fructose 6-phosphate <=> alpha-D-Glucose 6-phosphate. alpha-D-Glucose 6-phosphate <=> D-Fructose 6-phosphate (R13199, EC 5.3.1.9). Catalysed by glucose-6-phosphate isomerase: Gbro_1334.
(10) alpha-D-Glucose 6-phosphate <=> beta-D-Glucose 6-phosphate (R02739, EC 5.3.1.9). Catalysed by glucose-6-phosphate isomerase: Gbro_1334.

Valine/isoleucine biosynthesis, pyruvate => valine / 2-oxobutanoate => isoleucine (module M00019, complete in this genome)
(1) Pyruvate <=> (S)-2-Acetolactate. (S)-2-Acetolactate + CO2 <=> 2 Pyruvate (R00226, EC 2.2.1.6). Catalysed by acetolactate synthase I/II/III large subunit: Gbro_1326, Gbro_3230; acetolactate synthase I/III small subunit: Gbro_3229.
(2) (S)-2-Acetolactate <=> 3-Hydroxy-3-methyl-2-oxobutanoic acid (R05071, EC 1.1.1.86). Catalysed by ketol-acid reductoisomerase: Gbro_3228.
(3) 3-Hydroxy-3-methyl-2-oxobutanoic acid => (R)-2,3-Dihydroxy-3-methylbutanoate. (R)-2,3-Dihydroxy-3-methylbutanoate + NADP+ <=> 3-Hydroxy-3-methyl-2-oxobutanoic acid + NADPH + H+ (R04440, EC 1.1.1.86). Catalysed by ketol-acid reductoisomerase: Gbro_3228.
* Alternative to steps 2-3: (S)-2-Acetolactate => (R)-2,3-Dihydroxy-3-methylbutanoate. (R)-2,3-Dihydroxy-3-methylbutanoate + NADP+ <=> (S)-2-Acetolactate + NADPH + H+ (R04439, EC 1.1.1.86). Catalysed by ketol-acid reductoisomerase: Gbro_3228.
(4) (R)-2,3-Dihydroxy-3-methylbutanoate <=> 3-Methyl-2-oxobutanoic acid. (R)-2,3-Dihydroxy-3-methylbutanoate <=> 3-Methyl-2-oxobutanoic acid + H2O (R04441, EC 4.2.1.9). Catalysed by dihydroxy-acid dehydratase: Gbro_2526, Gbro_3232.
(5) 3-Methyl-2-oxobutanoic acid <=> L-Valine. L-Valine + 2-Oxoglutarate <=> 3-Methyl-2-oxobutanoic acid + L-Glutamate (R01214, EC 2.6.1.42). Catalysed by branched-chain amino acid aminotransferase: Gbro_3069.
(6) New starting compound: 2-Oxobutanoate <=> (S)-2-Aceto-2-hydroxybutanoate. Pyruvate + 2-Oxobutanoate <=> (S)-2-Aceto-2-hydroxybutanoate + CO2 (R08648, EC 2.2.1.6). Catalysed by acetolactate synthase I/II/III large subunit: Gbro_1326, Gbro_3230; acetolactate synthase I/III small subunit: Gbro_3229.
(7) (S)-2-Aceto-2-hydroxybutanoate <=> (R)-3-Hydroxy-3-methyl-2-oxopentanoate (R05069, EC 1.1.1.86). Catalysed by ketol-acid reductoisomerase: Gbro_3228.
(8) (R)-3-Hydroxy-3-methyl-2-oxopentanoate => (R)-2,3-Dihydroxy-3-methylpentanoate. (R)-2,3-Dihydroxy-3-methylpentanoate + NADP+ <=> (R)-3-Hydroxy-3-methyl-2-oxopentanoate + NADPH + H+ (R05068, EC 1.1.1.86). Catalysed by ketol-acid reductoisomerase: Gbro_3228.
(9) (R)-2,3-Dihydroxy-3-methylpentanoate <=> (S)-3-Methyl-2-oxopentanoic acid. (R)-2,3-Dihydroxy-3-methylpentanoate <=> (S)-3-Methyl-2-oxopentanoic acid + H2O (R05070, EC 4.2.1.9). Catalysed by dihydroxy-acid dehydratase: Gbro_2526, Gbro_3232.
(10) (S)-3-Methyl-2-oxopentanoic acid <=> L-Isoleucine. L-Isoleucine + 2-Oxoglutarate <=> (S)-3-Methyl-2-oxopentanoic acid + L-Glutamate (R02199, EC 2.6.1.42). Catalysed by branched-chain amino acid aminotransferase: Gbro_3069.

Glycolysis (Embden-Meyerhof pathway), glucose => pyruvate (module M00001, complete in this genome)
(1) alpha-D-Glucose <=> alpha-D-Glucose 6-phosphate. ATP + alpha-D-Glucose <=> ADP + alpha-D-Glucose 6-phosphate (R01786, EC 2.7.1.2). Catalysed by glucokinase: Gbro_3041. Alternatively: Polyphosphate + alpha-D-Glucose <=> Polyphosphate + alpha-D-Glucose 6-phosphate (R02189, EC 2.7.1.63). Catalysed by polyphosphate glucokinase: Gbro_2246.
(2) alpha-D-Glucose 6-phosphate <=> D-Fructose 6-phosphate. Reaction R13199 (Gbro_1334), as in step 9 of module M00004.
(3) D-Fructose 6-phosphate <=> D-Fructose 1,6-bisphosphate. ATP + D-Fructose 6-phosphate <=> ADP + D-Fructose 1,6-bisphosphate (R00756, EC 2.7.1.11). Catalysed by ATP-dependent phosphofructokinase / diphosphate-dependent phosphofructokinase: Gbro_3237.
(4) D-Fructose 1,6-bisphosphate <=> Glycerone phosphate + D-Glyceraldehyde 3-phosphate (R01068, EC 4.1.2.13). Catalysed by fructose-bisphosphate aldolase, class II: Gbro_4064.
(5) Glycerone phosphate <=> D-Glyceraldehyde 3-phosphate. D-Glyceraldehyde 3-phosphate <=> Glycerone phosphate (R01015, EC 5.3.1.1). Catalysed by triosephosphate isomerase (TIM): Gbro_2365.
(6) D-Glyceraldehyde 3-phosphate <=> 3-Phospho-D-glyceroyl phosphate. D-Glyceraldehyde 3-phosphate + Orthophosphate + NAD+ <=> 3-Phospho-D-glyceroyl phosphate + NADH + H+ (R01061, EC 1.2.1.12). Catalysed by glyceraldehyde 3-phosphate dehydrogenase (phosphorylating): Gbro_2363.
(7) 3-Phospho-D-glyceroyl phosphate <=> 3-Phospho-D-glycerate. ATP + 3-Phospho-D-glycerate <=> ADP + 3-Phospho-D-glyceroyl phosphate (R01512, EC 2.7.2.3). Catalysed by phosphoglycerate kinase: Gbro_2364.
(8) 3-Phospho-D-glycerate <=> 2-Phospho-D-glycerate. 2-Phospho-D-glycerate <=> 3-Phospho-D-glycerate (R01518, EC 5.4.2.11). Catalysed by 2,3-bisphosphoglycerate-dependent phosphoglycerate mutase: Gbro_0994.
(9) 2-Phospho-D-glycerate <=> Phosphoenolpyruvate. 2-Phospho-D-glycerate <=> Phosphoenolpyruvate + H2O (R00658, EC 4.2.1.11). Catalysed by enolase 1/2/3: Gbro_1570.
(10) Phosphoenolpyruvate <=> Pyruvate. ATP + Pyruvate <=> ADP + Phosphoenolpyruvate (R00200, EC 2.7.1.40). Catalysed by pyruvate kinase: Gbro_2940.

Histidine biosynthesis, PRPP => histidine (module M00026, complete in this genome)
(1) 5-Phospho-alpha-D-ribose 1-diphosphate <=> 1-(5-Phospho-D-ribosyl)-ATP. 1-(5-Phospho-D-ribosyl)-ATP + Diphosphate <=> ATP + 5-Phospho-alpha-D-ribose 1-diphosphate (R01071, EC 2.4.2.17). Catalysed by ATP phosphoribosyltransferase: Gbro_2454.
(2) 1-(5-Phospho-D-ribosyl)-ATP <=> Phosphoribosyl-AMP. 1-(5-Phospho-D-ribosyl)-ATP + H2O <=> Phosphoribosyl-AMP + Diphosphate (R04035, EC 3.6.1.31). Catalysed by phosphoribosyl-ATP pyrophosphohydrolase: Gbro_2453.
(3) Phosphoribosyl-AMP <=> 5-(5-Phospho-D-ribosylaminoformimino)-1-(5-phosphoribosyl)-imidazole-4-carboxamide. Phosphoribosyl-AMP + H2O <=> 5-(5-Phospho-D-ribosylaminoformimino)-1-(5-phosphoribosyl)-imidazole-4-carboxamide (R04037, EC 3.5.4.19). Catalysed by phosphoribosyl-AMP cyclohydrolase: Gbro_2952.
(4) 5-(5-Phospho-D-ribosylaminoformimino)-1-(5-phosphoribosyl)-imidazole-4-carboxamide <=> N-(5'-Phospho-D-1'-ribulosylformimino)-5-amino-1-(5''-phospho-D-ribosyl)-4-imidazolecarboxamide (R04640, EC 5.3.1.16). Catalysed by phosphoribosyl isomerase A: Gbro_2955.
(5) N-(5'-Phospho-D-1'-ribulosylformimino)-5-amino-1-(5''-phospho-D-ribosyl)-4-imidazolecarboxamide <=> D-erythro-1-(Imidazol-4-yl)glycerol 3-phosphate. N-(5'-Phospho-D-1'-ribulosylformimino)-5-amino-1-(5''-phospho-D-ribosyl)-4-imidazolecarboxamide + L-Glutamine <=> D-erythro-1-(Imidazol-4-yl)glycerol 3-phosphate + 1-(5'-Phosphoribosyl)-5-amino-4-imidazolecarboxamide + L-Glutamate (R04558, EC 4.3.2.10). Catalysed by imidazole glycerol-phosphate synthase subunit HisF: Gbro_2953; imidazole glycerol-phosphate synthase subunit HisH: Gbro_2957.
(6) D-erythro-1-(Imidazol-4-yl)glycerol 3-phosphate <=> 3-(Imidazol-4-yl)-2-oxopropyl phosphate. D-erythro-1-(Imidazol-4-yl)glycerol 3-phosphate <=> 3-(Imidazol-4-yl)-2-oxopropyl phosphate + H2O (R03457, EC 4.2.1.19). Catalysed by imidazoleglycerol-phosphate dehydratase: Gbro_2958.
(7) 3-(Imidazol-4-yl)-2-oxopropyl phosphate <=> L-Histidinol phosphate. L-Histidinol phosphate + 2-Oxoglutarate <=> 3-(Imidazol-4-yl)-2-oxopropyl phosphate + L-Glutamate (R03243, EC 2.6.1.9). Catalysed by histidinol-phosphate aminotransferase: Gbro_0302, Gbro_1329, Gbro_2959, Gbro_3097.
(8) L-Histidinol phosphate <=> L-Histidinol. L-Histidinol phosphate + H2O <=> L-Histidinol + Orthophosphate (R03013, EC 3.1.3.15). Catalysed by histidinol-phosphatase: Gbro_3458.
(9) L-Histidinol <=> L-Histidinal. L-Histidinol + NAD+ <=> L-Histidinal + NADH + H+ (R03012, EC 1.1.1.23). Catalysed by histidinol dehydrogenase: Gbro_2960.
(10) L-Histidinal <=> L-Histidine. L-Histidinal + H2O + NAD+ <=> L-Histidine + NADH + H+ (R01163, EC 1.1.1.23). Catalysed by histidinol dehydrogenase: Gbro_2960.

Lysine biosynthesis, succinyl-DAP pathway, aspartate => lysine (module M00016, complete in this genome)
(1) L-Aspartate <=> 4-Phospho-L-aspartate. ATP + L-Aspartate <=> ADP + 4-Phospho-L-aspartate (R00480, EC 2.7.2.4). Catalysed by aspartate kinase: Gbro_0462.
(2) 4-Phospho-L-aspartate <=> L-Aspartate 4-semialdehyde. L-Aspartate 4-semialdehyde + Orthophosphate + NADP+ <=> 4-Phospho-L-aspartate + NADPH + H+ (R02291, EC 1.2.1.11). Catalysed by aspartate-semialdehyde dehydrogenase: Gbro_0463.
(3) L-Aspartate 4-semialdehyde <=> (2S,4S)-4-Hydroxy-2,3,4,5-tetrahydrodipicolinate. L-Aspartate 4-semialdehyde + Pyruvate <=> (2S,4S)-4-Hydroxy-2,3,4,5-tetrahydrodipicolinate + H2O (R10147, EC 4.3.3.7). Catalysed by 4-hydroxy-tetrahydrodipicolinate synthase: Gbro_2190.
(4) (2S,4S)-4-Hydroxy-2,3,4,5-tetrahydrodipicolinate <=> 2,3,4,5-Tetrahydrodipicolinate. 2,3,4,5-Tetrahydrodipicolinate + NAD+ + H2O <=> (2S,4S)-4-Hydroxy-2,3,4,5-tetrahydrodipicolinate + NADH + H+ (R04198, EC 1.17.1.8). Catalysed by 4-hydroxy-tetrahydrodipicolinate reductase: Gbro_2172, Gbro_4326. Alternatively: 2,3,4,5-Tetrahydrodipicolinate + NADP+ + H2O <=> (2S,4S)-4-Hydroxy-2,3,4,5-tetrahydrodipicolinate + NADPH + H+ (R04199, EC 1.17.1.8). Catalysed by 4-hydroxy-tetrahydrodipicolinate reductase: Gbro_2172, Gbro_4326.
(5) 2,3,4,5-Tetrahydrodipicolinate <=> N-Succinyl-2-L-amino-6-oxoheptanedioate. Succinyl-CoA + 2,3,4,5-Tetrahydrodipicolinate + H2O <=> CoA + N-Succinyl-2-L-amino-6-oxoheptanedioate (R04365, EC 2.3.1.117). Catalysed by 2,3,4,5-tetrahydropyridine-2,6-dicarboxylate N-succinyltransferase: Gbro_3319.
(6) N-Succinyl-2-L-amino-6-oxoheptanedioate <=> N-Succinyl-LL-2,6-diaminoheptanedioate. N-Succinyl-LL-2,6-diaminoheptanedioate + 2-Oxoglutarate <=> N-Succinyl-2-L-amino-6-oxoheptanedioate + L-Glutamate (R04475, EC 2.6.1.17). Catalysed by acetylornithine/N-succinyldiaminopimelate aminotransferase: Gbro_2838; N-succinyldiaminopimelate aminotransferase: Gbro_1208.
(7) N-Succinyl-LL-2,6-diaminoheptanedioate <=> LL-2,6-Diaminoheptanedioate. N-Succinyl-LL-2,6-diaminoheptanedioate + H2O <=> Succinate + LL-2,6-Diaminoheptanedioate (R02734, EC 3.5.1.18). Catalysed by succinyl-diaminopimelate desuccinylase: Gbro_3315.
(8) LL-2,6-Diaminoheptanedioate <=> meso-2,6-Diaminoheptanedioate (R02735, EC 5.1.1.7). Catalysed by diaminopimelate epimerase: Gbro_2214.
(9) meso-2,6-Diaminoheptanedioate <=> L-Lysine. meso-2,6-Diaminoheptanedioate <=> L-Lysine + CO2 (R00451, EC 4.1.1.20). Catalysed by diaminopimelate decarboxylase: Gbro_1900.

Gluconeogenesis, oxaloacetate => fructose-6P (module M00003, complete in this genome)
(1) Oxaloacetate <=> Phosphoenolpyruvate. GTP + Oxaloacetate <=> GDP + Phosphoenolpyruvate + CO2 (R00431, EC 4.1.1.32). Catalysed by phosphoenolpyruvate carboxykinase (GTP): Gbro_4475. Alternatively: ITP + Oxaloacetate <=> IDP + Phosphoenolpyruvate + CO2 (R00726, EC 4.1.1.32). Catalysed by phosphoenolpyruvate carboxykinase (GTP): Gbro_4475.
(2) Phosphoenolpyruvate <=> 2-Phospho-D-glycerate. Reaction R00658 (Gbro_1570), as in step 9 of module M00001.
(3) 2-Phospho-D-glycerate <=> 3-Phospho-D-glycerate. Reaction R01518 (Gbro_0994), as in step 8 of module M00001.
(4) 3-Phospho-D-glycerate <=> 3-Phospho-D-glyceroyl phosphate. Reaction R01512 (Gbro_2364), as in step 7 of module M00001.
(5) 3-Phospho-D-glyceroyl phosphate <=> D-Glyceraldehyde 3-phosphate. Reaction R01061 (Gbro_2363), as in step 6 of module M00001.
(6) D-Glyceraldehyde 3-phosphate <=> Glycerone phosphate. Reaction R01015 (Gbro_2365), as in step 5 of module M00001.
(7) Glycerone phosphate + D-Glyceraldehyde 3-phosphate <=> D-Fructose 1,6-bisphosphate. Reaction R01068 (Gbro_4064), as in step 4 of module M00001.
(8) D-Fructose 1,6-bisphosphate <=> D-Fructose 6-phosphate. D-Fructose 1,6-bisphosphate + H2O <=> D-Fructose 6-phosphate + Orthophosphate (R00762, EC 3.1.3.11). Catalysed by fructose-1,6-bisphosphatase II: Gbro_1674.

Methionine biosynthesis, aspartate => homoserine => methionine (module M00017, complete in this genome)
(1) L-Aspartate <=> 4-Phospho-L-aspartate. Reaction R00480 (Gbro_0462), as in step 1 of module M00016.
(2) 4-Phospho-L-aspartate <=> L-Aspartate 4-semialdehyde. Reaction R02291 (Gbro_0463), as in step 2 of module M00016.
(3) L-Aspartate 4-semialdehyde <=> L-Homoserine. L-Homoserine + NAD+ <=> L-Aspartate 4-semialdehyde + NADH + H+ (R01773, EC 1.1.1.3). Catalysed by homoserine dehydrogenase: Gbro_1901. Alternatively: L-Homoserine + NADP+ <=> L-Aspartate 4-semialdehyde + NADPH + H+ (R01775, EC 1.1.1.3). Catalysed by homoserine dehydrogenase: Gbro_1901.
(4) L-Homoserine <=> O-Succinyl-L-homoserine. Succinyl-CoA + L-Homoserine <=> CoA + O-Succinyl-L-homoserine (R01777, EC 2.3.1.46). Catalysed by homoserine O-acetyltransferase/O-succinyltransferase: Gbro_1760, Gbro_2369.
(5) O-Succinyl-L-homoserine <=> L-Cystathionine. O-Succinyl-L-homoserine + L-Cysteine <=> L-Cystathionine + Succinate (R03260, EC 2.5.1.48). Catalysed by cystathionine gamma-synthase: Gbro_1618.
(6) From the product of step 3: L-Homoserine <=> O-Phospho-L-homoserine. ATP + L-Homoserine <=> ADP + O-Phospho-L-homoserine (R01771, EC 2.7.1.39). Catalysed by homoserine kinase: Gbro_1903.
(7) O-Phospho-L-homoserine <=> L-Cystathionine. Reaction R13363. No gene is listed for this step.
(8) L-Cystathionine <=> L-Homocysteine. L-Cystathionine + H2O <=> L-Homocysteine + Ammonia + Pyruvate (R01286, EC 4.4.1.13). Catalysed by cysteine-S-conjugate beta-lyase: Gbro_4791.
(9) L-Homocysteine <=> L-Methionine. 5-Methyltetrahydrofolate + L-Homocysteine <=> Tetrahydrofolate + L-Methionine (R00946, EC 2.1.1.13). Catalysed by 5-methyltetrahydrofolate--homocysteine methyltransferase: Gbro_2445.

C5 isoprenoid biosynthesis, non-mevalonate pathway (module M00096, complete in this genome)
(1) D-Glyceraldehyde 3-phosphate + Pyruvate <=> 1-Deoxy-D-xylulose 5-phosphate. Pyruvate + D-Glyceraldehyde 3-phosphate <=> 1-Deoxy-D-xylulose 5-phosphate + CO2 (R05636, EC 2.2.1.7). Catalysed by 1-deoxy-D-xylulose-5-phosphate synthase: Gbro_2260.
(2) 1-Deoxy-D-xylulose 5-phosphate <=> 2-C-Methyl-D-erythritol 4-phosphate. 2-C-Methyl-D-erythritol 4-phosphate + NADP+ <=> 1-Deoxy-D-xylulose 5-phosphate + NADPH + H+ (R05688, EC 1.1.1.267). Catalysed by 1-deoxy-D-xylulose-5-phosphate reductoisomerase: Gbro_2117.
(3) 2-C-Methyl-D-erythritol 4-phosphate <=> 4-(Cytidine 5'-diphospho)-2-C-methyl-D-erythritol. 2-C-Methyl-D-erythritol 4-phosphate + CTP <=> 4-(Cytidine 5'-diphospho)-2-C-methyl-D-erythritol + Diphosphate (R05633, EC 2.7.7.60). Catalysed by 2-C-methyl-D-erythritol 4-phosphate cytidylyltransferase: Gbro_0971.
(4) 4-(Cytidine 5'-diphospho)-2-C-methyl-D-erythritol <=> 2-Phospho-4-(cytidine 5'-diphospho)-2-C-methyl-D-erythritol. 4-(Cytidine 5'-diphospho)-2-C-methyl-D-erythritol + ATP <=> 2-Phospho-4-(cytidine 5'-diphospho)-2-C-methyl-D-erythritol + ADP (R05634, EC 2.7.1.148). Catalysed by 4-diphosphocytidyl-2-C-methyl-D-erythritol kinase: Gbro_1518.
(5) 2-Phospho-4-(cytidine 5'-diphospho)-2-C-methyl-D-erythritol <=> 2-C-Methyl-D-erythritol 2,4-cyclodiphosphate. 2-Phospho-4-(cytidine 5'-diphospho)-2-C-methyl-D-erythritol <=> 2-C-Methyl-D-erythritol 2,4-cyclodiphosphate + CMP (R05637, EC 4.6.1.12). Catalysed by 2-C-methyl-D-erythritol 2,4-cyclodiphosphate synthase: Gbro_0972.
(6) 2-C-Methyl-D-erythritol 2,4-cyclodiphosphate <=> 1-Hydroxy-2-methyl-2-butenyl 4-diphosphate. 2-C-Methyl-D-erythritol 2,4-cyclodiphosphate + 2 Reduced ferredoxin <=> 1-Hydroxy-2-methyl-2-butenyl 4-diphosphate + H2O + 2 Oxidized ferredoxin (R08689, EC 1.17.7.1). Catalysed by (E)-4-hydroxy-3-methylbut-2-enyl-diphosphate synthase: Gbro_2119. Alternatively: 1-Hydroxy-2-methyl-2-butenyl 4-diphosphate + H2O + Oxidized flavodoxin <=> 2-C-Methyl-D-erythritol 2,4-cyclodiphosphate + Reduced flavodoxin (R10859, EC 1.17.7.3). Catalysed by (E)-4-hydroxy-3-methylbut-2-enyl-diphosphate synthase: Gbro_2119.
(7) 1-Hydroxy-2-methyl-2-butenyl 4-diphosphate <=> Isopentenyl diphosphate. 1-Hydroxy-2-methyl-2-butenyl 4-diphosphate + 2 Reduced ferredoxin + 2 H+ <=> Isopentenyl diphosphate + 2 Oxidized ferredoxin + H2O (R05884, EC 1.17.7.4). Catalysed by 4-hydroxy-3-methylbut-2-en-1-yl diphosphate reductase: Gbro_1680.
(8) Isopentenyl diphosphate <=> Dimethylallyl diphosphate (R01123, EC 5.3.3.2). Catalysed by isopentenyl-diphosphate Delta-isomerase: Gbro_2543.

Heme biosynthesis, bacteria, glutamyl-tRNA => coproporphyrin III => heme (module M00926, complete in this genome)
(1) L-Glutamyl-tRNA(Glu) <=> (S)-4-Amino-5-oxopentanoate. L-Glutamyl-tRNA(Glu) + NADPH + H+ <=> (S)-4-Amino-5-oxopentanoate + tRNA(Glu) + NADP+ (R04109, EC 1.2.1.70). Catalysed by glutamyl-tRNA reductase: Gbro_1013.
(2) (S)-4-Amino-5-oxopentanoate <=> 5-Aminolevulinate. 5-Aminolevulinate <=> (S)-4-Amino-5-oxopentanoate (R02272, EC 5.4.3.8). Catalysed by glutamate-1-semialdehyde 2,1-aminomutase: Gbro_1034.
(3) 5-Aminolevulinate <=> Porphobilinogen. 2 5-Aminolevulinate <=> Porphobilinogen + 2 H2O (R00036, EC 4.2.1.24). Catalysed by porphobilinogen synthase: Gbro_1016.
(4) Porphobilinogen <=> Hydroxymethylbilane. 4 Porphobilinogen + H2O <=> Hydroxymethylbilane + 4 Ammonia (R00084, EC 2.5.1.61). Catalysed by hydroxymethylbilane synthase: Gbro_1014.
(5) Hydroxymethylbilane <=> Uroporphyrinogen III. Hydroxymethylbilane <=> Uroporphyrinogen III + H2O (R03165, EC 4.2.1.75). Catalysed by uroporphyrinogen-III synthase: Gbro_3505; uroporphyrinogen III methyltransferase / synthase: Gbro_1015.
(6) Uroporphyrinogen III <=> Coproporphyrinogen III. Uroporphyrinogen III <=> Coproporphyrinogen III + 4 CO2 (R03197, EC 4.1.1.37). Catalysed by uroporphyrinogen decarboxylase: Gbro_2263.
(7) Coproporphyrinogen III <=> Coproporphyrin III. Coproporphyrinogen III + 3 Oxygen <=> Coproporphyrin III + 3 Hydrogen peroxide (R04178, EC 1.3.3.15). Catalysed by protoporphyrinogen/coproporphyrinogen III oxidase: Gbro_2264.
(8) Coproporphyrin III <=> Fe-coproporphyrin III. Fe-coproporphyrin III + 2 H+ <=> Coproporphyrin III + Fe2+ (R11329, EC 4.99.1.9). Catalysed by protoporphyrin/coproporphyrin ferrochelatase: Gbro_2409.
(9) Fe-coproporphyrin III <=> Heme. Fe-coproporphyrin III + 2 Hydrogen peroxide <=> Heme + 2 CO2 + 4 H2O (R11522, EC 1.3.98.5). Catalysed by hydrogen peroxide-dependent heme synthase: Gbro_2265.

Deoxyribonucleotide biosynthesis, ADP/GDP/CDP/UDP => dATP/dGTP/dCTP/dUTP (module M00053, complete in this genome)
(1) ADP <=> dADP. dADP + Thioredoxin disulfide + H2O <=> Thioredoxin + ADP (R02017, EC 1.17.4.1). Catalysed by ribonucleoside-diphosphate reductase alpha chain: Gbro_3289; ribonucleoside-diphosphate reductase beta chain: Gbro_3288, Gbro_4495.
(2) dADP <=> dATP. ATP + dADP <=> ADP + dATP (R01137, EC 2.7.4.6). Catalysed by nucleoside-diphosphate kinase: Gbro_2057.
(3) New starting compound: GDP <=> dGDP. dGDP + Thioredoxin disulfide + H2O <=> GDP + Thioredoxin (R02019, EC 1.17.4.1). Catalysed by ribonucleoside-diphosphate reductase alpha chain: Gbro_3289; ribonucleoside-diphosphate reductase beta chain: Gbro_3288, Gbro_4495.
(4) dGDP <=> dGTP. ATP + dGDP <=> ADP + dGTP (R01857, EC 2.7.4.6). Catalysed by nucleoside-diphosphate kinase: Gbro_2057.
(5) New starting compound: CDP <=> dCDP. dCDP + Thioredoxin disulfide + H2O <=> Thioredoxin + CDP (R02024, EC 1.17.4.1). Catalysed by ribonucleoside-diphosphate reductase alpha chain: Gbro_3289; ribonucleoside-diphosphate reductase beta chain: Gbro_3288, Gbro_4495.
(6) dCDP <=> dCTP. ATP + dCDP <=> ADP + dCTP (R02326, EC 2.7.4.6). Catalysed by nucleoside-diphosphate kinase: Gbro_2057.
(7) New starting compound: UDP <=> dUDP. dUDP + Thioredoxin disulfide + H2O <=> Thioredoxin + UDP (R02018, EC 1.17.4.1). Catalysed by ribonucleoside-diphosphate reductase alpha chain: Gbro_3289; ribonucleoside-diphosphate reductase beta chain: Gbro_3288, Gbro_4495.
(8) dUDP <=> dUTP. ATP + dUDP <=> ADP + dUTP (R02331, EC 2.7.4.6). Catalysed by nucleoside-diphosphate kinase: Gbro_2057.

Siroheme biosynthesis, glutamyl-tRNA => siroheme (module M00846, complete in this genome)
(1) L-Glutamyl-tRNA(Glu) <=> (S)-4-Amino-5-oxopentanoate. Reaction R04109 (Gbro_1013), as in step 1 of module M00926.
(2) (S)-4-Amino-5-oxopentanoate <=> 5-Aminolevulinate. Reaction R02272 (Gbro_1034), as in step 2 of module M00926.
(3) 5-Aminolevulinate <=> Porphobilinogen. Reaction R00036 (Gbro_1016), as in step 3 of module M00926.
(4) Porphobilinogen <=> Hydroxymethylbilane. Reaction R00084 (Gbro_1014), as in step 4 of module M00926.
(5) Hydroxymethylbilane <=> Uroporphyrinogen III. Reaction R03165 (Gbro_3505, Gbro_1015), as in step 5 of module M00926.
(6) Uroporphyrinogen III <=> Precorrin 2. 2 S-Adenosyl-L-methionine + Uroporphyrinogen III <=> 2 S-Adenosyl-L-homocysteine + Precorrin 2 (R03194, EC 2.1.1.107). Catalysed by uroporphyrin-III C-methyltransferase / precorrin-2 dehydrogenase / sirohydrochlorin ferrochelatase: Gbro_2143; uroporphyrinogen III methyltransferase / synthase: Gbro_1015.
(7) Precorrin 2 <=> Sirohydrochlorin. Precorrin 2 + NAD+ <=> Sirohydrochlorin + NADH + H+ (R03947, EC 1.3.1.76). Catalysed by uroporphyrin-III C-methyltransferase / precorrin-2 dehydrogenase / sirohydrochlorin ferrochelatase: Gbro_2143.
(8) Sirohydrochlorin <=> Siroheme. Siroheme + 2 H+ <=> Fe2+ + Sirohydrochlorin (R02864, EC 4.99.1.4). Catalysed by uroporphyrin-III C-methyltransferase / precorrin-2 dehydrogenase / sirohydrochlorin ferrochelatase: Gbro_2143.

Shikimate pathway, phosphoenolpyruvate + erythrose-4P => chorismate (module M00022, complete in this genome)
(1) Phosphoenolpyruvate + D-Erythrose 4-phosphate <=> 2-Dehydro-3-deoxy-D-arabino-heptonate 7-phosphate. Phosphoenolpyruvate + D-Erythrose 4-phosphate + H2O <=> 2-Dehydro-3-deoxy-D-arabino-heptonate 7-phosphate + Orthophosphate (R01826, EC 2.5.1.54). Catalysed by 3-deoxy-7-phosphoheptulonate synthase: Gbro_1646, Gbro_3037.
(2) 2-Dehydro-3-deoxy-D-arabino-heptonate 7-phosphate <=> 3-Dehydroquinate. 2-Dehydro-3-deoxy-D-arabino-heptonate 7-phosphate <=> 3-Dehydroquinate + Orthophosphate (R03083, EC 4.2.3.4). Catalysed by 3-dehydroquinate synthase: Gbro_2327.
(3) 3-Dehydroquinate <=> 3-Dehydroshikimate. 3-Dehydroquinate <=> 3-Dehydroshikimate + H2O (R03084, EC 4.2.1.10). Catalysed by 3-dehydroquinate dehydratase II: Gbro_0246.
(4) 3-Dehydroshikimate <=> Shikimate. Shikimate + NADP+ <=> 3-Dehydroshikimate + NADPH + H+ (R02413, EC 1.1.1.25). Catalysed by shikimate dehydrogenase: Gbro_2789.
(5) Shikimate <=> Shikimate 3-phosphate. ATP + Shikimate <=> ADP + Shikimate 3-phosphate (R02412, EC 2.7.1.71). Catalysed by shikimate kinase: Gbro_2326.
(6) Shikimate 3-phosphate <=> 5-O-(1-Carboxyvinyl)-3-phosphoshikimate. Phosphoenolpyruvate + Shikimate 3-phosphate <=> Orthophosphate + 5-O-(1-Carboxyvinyl)-3-phosphoshikimate (R03460, EC 2.5.1.19). Catalysed by 3-phosphoshikimate 1-carboxyvinyltransferase: Gbro_3588.
(7) 5-O-(1-Carboxyvinyl)-3-phosphoshikimate <=> Chorismate. 5-O-(1-Carboxyvinyl)-3-phosphoshikimate <=> Chorismate + Orthophosphate (R01714, EC 4.2.3.5). Catalysed by chorismate synthase: Gbro_2325.

Pyrimidine deoxyribonucleotide biosynthesis, UDP => dTTP (module M00938, complete in this genome)
(1) UDP <=> dUDP. Reaction R02018 (Gbro_3289, Gbro_3288, Gbro_4495), as in step 7 of module M00053.
(2) dUDP <=> dUTP. Reaction R02331 (Gbro_2057), as in step 8 of module M00053.
(3) dUTP <=> dUMP. dUTP + H2O <=> dUMP + Diphosphate (R02100, EC 3.6.1.23). Catalysed by dUTP diphosphatase: Gbro_2251.
(4) dUMP <=> dTMP. dUMP + 5,10-Methylenetetrahydrofolate <=> Dihydrofolate + dTMP (R02101, EC 2.1.1.45). Catalysed by thymidylate synthase: Gbro_2176. Alternatively: 5,10-Methylenetetrahydrofolate + dUMP + NADPH + H+ <=> Tetrahydrofolate + dTMP + NADP+ (R06613, EC 2.1.1.148). Catalysed by thymidylate synthase (FAD): Gbro_2189.
(5) dTMP <=> dTDP. ATP + dTMP <=> ADP + dTDP (R02094, EC 2.7.4.9). Catalysed by dTMP kinase: Gbro_3639.
(6) dTDP <=> dTTP. ATP + dTDP <=> ADP + dTTP (R02093, EC 2.7.4.6). Catalysed by nucleoside-diphosphate kinase: Gbro_2057.

UDP-MurNAc biosynthesis, Fru-6P => UDP-MurNAc (module M00995, complete in this genome)
(1) D-Fructose 6-phosphate <=> D-Glucosamine 6-phosphate. L-Glutamine + D-Fructose 6-phosphate <=> L-Glutamate + D-Glucosamine 6-phosphate (R00768, EC 2.6.1.16). Catalysed by glutamine---fructose-6-phosphate transaminase (isomerizing): Gbro_1709.
(2) D-Glucosamine 6-phosphate <=> alpha-D-Glucosamine 1-phosphate. alpha-D-Glucosamine 1-phosphate <=> D-Glucosamine 6-phosphate (R02060, EC 5.4.2.10). Catalysed by phosphoglucosamine mutase: Gbro_1687.
(3) alpha-D-Glucosamine 1-phosphate <=> N-Acetyl-alpha-D-glucosamine 1-phosphate. Acetyl-CoA + alpha-D-Glucosamine 1-phosphate <=> CoA + N-Acetyl-alpha-D-glucosamine 1-phosphate (R05332, EC 2.3.1.157). Catalysed by bifunctional UDP-N-acetylglucosamine pyrophosphorylase / glucosamine-1-phosphate N-acetyltransferase: Gbro_1546.
(4) N-Acetyl-alpha-D-glucosamine 1-phosphate <=> UDP-N-acetyl-alpha-D-glucosamine. UTP + N-Acetyl-alpha-D-glucosamine 1-phosphate <=> Diphosphate + UDP-N-acetyl-alpha-D-glucosamine (R00416, EC 2.7.7.23). Catalysed by bifunctional UDP-N-acetylglucosamine pyrophosphorylase / glucosamine-1-phosphate N-acetyltransferase: Gbro_1546.
(5) UDP-N-acetyl-alpha-D-glucosamine <=> UDP-N-acetyl-3-(1-carboxyvinyl)-D-glucosamine. Phosphoenolpyruvate + UDP-N-acetyl-alpha-D-glucosamine <=> UDP-N-acetyl-3-(1-carboxyvinyl)-D-glucosamine + Orthophosphate (R00660, EC 2.5.1.7). Catalysed by UDP-N-acetylglucosamine 1-carboxyvinyltransferase: Gbro_1925.
(6) UDP-N-acetyl-3-(1-carboxyvinyl)-D-glucosamine <=> UDP-N-acetylmuramate. UDP-N-acetylmuramate + NAD+ <=> UDP-N-acetyl-3-(1-carboxyvinyl)-D-glucosamine + NADH + H+ (R03191, EC 1.3.1.98). Catalysed by UDP-N-acetylmuramate dehydrogenase: Gbro_0778. Alternatively: UDP-N-acetylmuramate + NADP+ <=> UDP-N-acetyl-3-(1-carboxyvinyl)-D-glucosamine + NADPH + H+ (R03192, EC 1.3.1.98). Catalysed by UDP-N-acetylmuramate dehydrogenase: Gbro_0778.

Glyoxylate cycle (module M00012, complete in this genome)
(1) Acetyl-CoA + Oxaloacetate <=> Citrate. Reaction R00351 (Gbro_1262, Gbro_1270, Gbro_3560, Gbro_3561, Gbro_1815), as in step 1 of module M00009.
(2) Citrate <=> cis-Aconitate. Reaction R01325 (Gbro_2401, Gbro_4768), as in step 2 of module M00009.
(3) cis-Aconitate <=> Isocitrate. Reaction R01900 (Gbro_2401, Gbro_4768), as in step 2 of module M00009.
(4) Isocitrate <=> Glyoxylate. Isocitrate <=> Succinate + Glyoxylate (R00479, EC 4.1.3.1). Catalysed by isocitrate/methylisocitrate lyase: Gbro_0763.
(5) Acetyl-CoA + Glyoxylate <=> (S)-Malate. (S)-Malate + CoA <=> Acetyl-CoA + H2O + Glyoxylate (R00472, EC 2.3.3.9). Catalysed by malate synthase: Gbro_2767.
(6) (S)-Malate <=> Oxaloacetate. Reaction R00342 (Gbro_2783), as in step 10 of module M00009.

Mycolic acid biosynthesis, meromycolic acid + alpha-carboxyacyl-CoA + trehalose => TMM => TDM/mAGP/GMM (module M00887, complete in this genome)
(1) Very-long-chain acyl-CoA <=> Very-long-chain alpha-carboxyacyl-CoA. ATP + Very-long-chain acyl-CoA + HCO3- <=> ADP + Orthophosphate + Very-long-chain alpha-carboxyacyl-CoA (R13256, EC 6.4.1.-). Catalysed by acetyl-CoA/propionyl-CoA/long-chain acyl-CoA carboxylase, biotin carboxylase, biotin carboxyl carrier protein: Gbro_1832; long-chain acyl-CoA carboxylase carboxyl transferase subunit: Gbro_0216; propionyl-CoA/long-chain acyl-CoA carboxylase carboxyl transferase subunit: Gbro_1840; acyl-CoA carboxylase epsilon subunit: Gbro_1839.
(2) New starting compound: Meromycolic acid <=> Meromycoloyl-[acp Pks13]. ATP + Meromycolic acid + Acyl-carrier protein <=> AMP + Diphosphate + Meromycoloyl-[acp Pks13] (R13274, EC 6.2.1.-). Catalysed by fatty acyl-AMP ligase FadD32: Gbro_0214.
(3) Meromycoloyl-[acp Pks13] + Very-long-chain alpha-carboxyacyl-CoA + alpha,alpha-Trehalose <=> Trehalose mycolic-beta-ketoester. Meromycoloyl-[acp] + Very-long-chain alpha-carboxyacyl-CoA + alpha,alpha-Trehalose <=> Trehalose mycolic-beta-ketoester + CoA + CO2 + Acyl-carrier protein (R13275). Catalysed by polyketide synthase 13: Gbro_0215.
(4) Trehalose mycolic-beta-ketoester <=> Trehalose monomycolate. Trehalose monomycolate + NADP+ <=> Trehalose mycolic-beta-ketoester + NADPH + H+ (R13276). Catalysed by mycolic acid reductase: Gbro_2014.
(5) Trehalose monomycolate <=> Trehalose dimycolate. 2 Trehalose monomycolate <=> alpha,alpha-Trehalose + Trehalose dimycolate (R13277, EC 2.3.1.122). Catalysed by diacylglycerol O-acyltransferase / trehalose O-mycolyltransferase / mycolyltransferase Ag85: Gbro_0209, Gbro_3800.
